# Fatty acid metabolism - Halorhodospira halophila
KEGG pathway hha01212
Organism: Halorhodospira halophila (Prokaryotes > Bacteria > other Gammaproteobacteria > Halorhodospira)
The steps and any description are KEGG's general ones. This genome's genes are matched to them by orthology.
Class: Pathway map

[Fatty acid biosynthesis, elongation (module M00083, complete in this genome)]
(1) Acetyl-[acyl-carrier protein] + Malonyl-[acyl-carrier protein] => Acetoacetyl-[acp]. Acetyl-[acyl-carrier protein] + Malonyl-[acyl-carrier protein] <=> Acetoacetyl-[acp] + CO2 + Acyl-carrier protein (R04355, EC 2.3.1.179, 2.3.1.41). Catalysed by 3-oxoacyl-[acyl-carrier-protein] synthase I: Hhal_0018; 3-oxoacyl-[acyl-carrier-protein] synthase II: Hhal_0003.
(2) Acetoacetyl-[acp] => (3R)-3-Hydroxybutanoyl-[acyl-carrier protein]. (3R)-3-Hydroxybutanoyl-[acyl-carrier protein] + NADP+ <=> Acetoacetyl-[acp] + NADPH + H+ (R04533, EC 1.1.1.100). Catalysed by 3-oxoacyl-[acyl-carrier protein] reductase: Hhal_1233.
(3) (3R)-3-Hydroxybutanoyl-[acyl-carrier protein] => But-2-enoyl-[acyl-carrier protein]. (3R)-3-Hydroxybutanoyl-[acyl-carrier protein] <=> But-2-enoyl-[acyl-carrier protein] + H2O (R04428, EC 4.2.1.59). Catalysed by 3-hydroxyacyl-[acyl-carrier protein] dehydratase / trans-2-decenoyl-[acyl-carrier protein] isomerase: Hhal_0017; 3-hydroxyacyl-[acyl-carrier-protein] dehydratase: Hhal_1457.
(4) But-2-enoyl-[acyl-carrier protein] => Butyryl-[acp]. Butyryl-[acp] + NAD+ <=> But-2-enoyl-[acyl-carrier protein] + NADH + H+ (R04429, EC 1.3.1.9). Catalysed by enoyl-[acyl-carrier protein] reductase I: Hhal_0598. Alternatively: Butyryl-[acp] + NADP+ <=> But-2-enoyl-[acyl-carrier protein] + NADPH + H+ (R04430, EC 1.3.1.10). Catalysed by enoyl-[acyl-carrier protein] reductase I: Hhal_0598.
(5) Butyryl-[acp] + Malonyl-[acyl-carrier protein] => 3-Oxohexanoyl-[acp]. Butyryl-[acp] + Malonyl-[acyl-carrier protein] <=> 3-Oxohexanoyl-[acp] + CO2 + Acyl-carrier protein (R04952, EC 2.3.1.179, 2.3.1.41). Catalysed by 3-oxoacyl-[acyl-carrier-protein] synthase I: Hhal_0018; 3-oxoacyl-[acyl-carrier-protein] synthase II: Hhal_0003.
(6) 3-Oxohexanoyl-[acp] => (3R)-3-Hydroxyhexanoyl-[acyl-carrier protein]. (3R)-3-Hydroxyhexanoyl-[acyl-carrier protein] + NADP+ <=> 3-Oxohexanoyl-[acp] + NADPH + H+ (R04953, EC 1.1.1.100). Catalysed by 3-oxoacyl-[acyl-carrier protein] reductase: Hhal_1233.
(7) (3R)-3-Hydroxyhexanoyl-[acyl-carrier protein] => trans-Hex-2-enoyl-[acp]. (3R)-3-Hydroxyhexanoyl-[acyl-carrier protein] <=> trans-Hex-2-enoyl-[acp] + H2O (R04954, EC 4.2.1.59). Catalysed by 3-hydroxyacyl-[acyl-carrier protein] dehydratase / trans-2-decenoyl-[acyl-carrier protein] isomerase: Hhal_0017; 3-hydroxyacyl-[acyl-carrier-protein] dehydratase: Hhal_1457.
(8) trans-Hex-2-enoyl-[acp] => Hexanoyl-[acp]. Hexanoyl-[acp] + NAD+ <=> trans-Hex-2-enoyl-[acp] + NADH + H+ (R04955, EC 1.3.1.9). Catalysed by enoyl-[acyl-carrier protein] reductase I: Hhal_0598. Alternatively: Hexanoyl-[acp] + NADP+ <=> trans-Hex-2-enoyl-[acp] + NADPH + H+ (R04956, EC 1.3.1.10). Catalysed by enoyl-[acyl-carrier protein] reductase I: Hhal_0598.
(9) Hexanoyl-[acp] + Malonyl-[acyl-carrier protein] => 3-Oxooctanoyl-[acp]. Hexanoyl-[acp] + Malonyl-[acyl-carrier protein] <=> 3-Oxooctanoyl-[acp] + CO2 + Acyl-carrier protein (R04957, EC 2.3.1.179, 2.3.1.41). Catalysed by 3-oxoacyl-[acyl-carrier-protein] synthase I: Hhal_0018; 3-oxoacyl-[acyl-carrier-protein] synthase II: Hhal_0003.
(10) 3-Oxooctanoyl-[acp] => (3R)-3-Hydroxyoctanoyl-[acyl-carrier protein]. (3R)-3-Hydroxyoctanoyl-[acyl-carrier protein] + NADP+ <=> 3-Oxooctanoyl-[acp] + NADPH + H+ (R04536, EC 1.1.1.100). Catalysed by 3-oxoacyl-[acyl-carrier protein] reductase: Hhal_1233.
(11) (3R)-3-Hydroxyoctanoyl-[acyl-carrier protein] => trans-Oct-2-enoyl-[acp]. (3R)-3-Hydroxyoctanoyl-[acyl-carrier protein] <=> trans-Oct-2-enoyl-[acp] + H2O (R04537, EC 4.2.1.59). Catalysed by 3-hydroxyacyl-[acyl-carrier protein] dehydratase / trans-2-decenoyl-[acyl-carrier protein] isomerase: Hhal_0017; 3-hydroxyacyl-[acyl-carrier-protein] dehydratase: Hhal_1457.
(12) trans-Oct-2-enoyl-[acp] => Octanoyl-[acp]. Octanoyl-[acp] + NAD+ <=> trans-Oct-2-enoyl-[acp] + NADH + H+ (R04958, EC 1.3.1.9). Catalysed by enoyl-[acyl-carrier protein] reductase I: Hhal_0598. Alternatively: Octanoyl-[acp] + NADP+ <=> trans-Oct-2-enoyl-[acp] + NADPH + H+ (R04959, EC 1.3.1.10). Catalysed by enoyl-[acyl-carrier protein] reductase I: Hhal_0598.
(13) Octanoyl-[acp] + Malonyl-[acyl-carrier protein] => 3-Oxodecanoyl-[acp]. Octanoyl-[acp] + Malonyl-[acyl-carrier protein] <=> 3-Oxodecanoyl-[acp] + CO2 + Acyl-carrier protein (R04960, EC 2.3.1.179, 2.3.1.41). Catalysed by 3-oxoacyl-[acyl-carrier-protein] synthase I: Hhal_0018; 3-oxoacyl-[acyl-carrier-protein] synthase II: Hhal_0003.
(14) 3-Oxodecanoyl-[acp] => (3R)-3-Hydroxydecanoyl-[acyl-carrier protein]. (3R)-3-Hydroxydecanoyl-[acyl-carrier protein] + NADP+ <=> 3-Oxodecanoyl-[acp] + NADPH (R04534, EC 1.1.1.100). Catalysed by 3-oxoacyl-[acyl-carrier protein] reductase: Hhal_1233.
(15) (3R)-3-Hydroxydecanoyl-[acyl-carrier protein] => trans-Dec-2-enoyl-[acp]. (3R)-3-Hydroxydecanoyl-[acyl-carrier protein] <=> trans-Dec-2-enoyl-[acp] + H2O (R04535, EC 4.2.1.59). Catalysed by 3-hydroxyacyl-[acyl-carrier protein] dehydratase / trans-2-decenoyl-[acyl-carrier protein] isomerase: Hhal_0017; 3-hydroxyacyl-[acyl-carrier-protein] dehydratase: Hhal_1457.
(16) trans-Dec-2-enoyl-[acp] => Decanoyl-[acp]. Decanoyl-[acp] + NAD+ <=> trans-Dec-2-enoyl-[acp] + NADH + H+ (R04961, EC 1.3.1.9). Catalysed by enoyl-[acyl-carrier protein] reductase I: Hhal_0598. Alternatively: Decanoyl-[acp] + NADP+ <=> trans-Dec-2-enoyl-[acp] + NADPH + H+ (R04962, EC 1.3.1.10). Catalysed by enoyl-[acyl-carrier protein] reductase I: Hhal_0598.
(17) Decanoyl-[acp] + Malonyl-[acyl-carrier protein] => 3-Oxododecanoyl-[acp]. Decanoyl-[acp] + Malonyl-[acyl-carrier protein] <=> 3-Oxododecanoyl-[acp] + CO2 + Acyl-carrier protein (R04963, EC 2.3.1.179, 2.3.1.41). Catalysed by 3-oxoacyl-[acyl-carrier-protein] synthase I: Hhal_0018; 3-oxoacyl-[acyl-carrier-protein] synthase II: Hhal_0003.
(18) 3-Oxododecanoyl-[acp] => (3R)-3-Hydroxydodecanoyl-[acyl-carrier protein]. (3R)-3-Hydroxydodecanoyl-[acyl-carrier protein] + NADP+ <=> 3-Oxododecanoyl-[acp] + NADPH + H+ (R04964, EC 1.1.1.100). Catalysed by 3-oxoacyl-[acyl-carrier protein] reductase: Hhal_1233.
(19) (3R)-3-Hydroxydodecanoyl-[acyl-carrier protein] => trans-Dodec-2-enoyl-[acp]. (3R)-3-Hydroxydodecanoyl-[acyl-carrier protein] <=> trans-Dodec-2-enoyl-[acp] + H2O (R04965, EC 4.2.1.59). Catalysed by 3-hydroxyacyl-[acyl-carrier protein] dehydratase / trans-2-decenoyl-[acyl-carrier protein] isomerase: Hhal_0017; 3-hydroxyacyl-[acyl-carrier-protein] dehydratase: Hhal_1457.
(20) trans-Dodec-2-enoyl-[acp] => Dodecanoyl-[acyl-carrier protein]. Dodecanoyl-[acyl-carrier protein] + NAD+ <=> trans-Dodec-2-enoyl-[acp] + NADH + H+ (R04724, EC 1.3.1.9). Catalysed by enoyl-[acyl-carrier protein] reductase I: Hhal_0598. Alternatively: Dodecanoyl-[acyl-carrier protein] + NADP+ <=> trans-Dodec-2-enoyl-[acp] + NADPH + H+ (R04725, EC 1.3.1.10). Catalysed by enoyl-[acyl-carrier protein] reductase I: Hhal_0598.
(21) Dodecanoyl-[acyl-carrier protein] + Malonyl-[acyl-carrier protein] => 3-Oxotetradecanoyl-[acp]. Dodecanoyl-[acyl-carrier protein] + Malonyl-[acyl-carrier protein] <=> 3-Oxotetradecanoyl-[acp] + CO2 + Acyl-carrier protein (R04726, EC 2.3.1.179, 2.3.1.41). Catalysed by 3-oxoacyl-[acyl-carrier-protein] synthase I: Hhal_0018; 3-oxoacyl-[acyl-carrier-protein] synthase II: Hhal_0003.
(22) 3-Oxotetradecanoyl-[acp] => (3R)-3-Hydroxytetradecanoyl-[acyl-carrier protein]. (3R)-3-Hydroxytetradecanoyl-[acyl-carrier protein] + NADP+ <=> 3-Oxotetradecanoyl-[acp] + NADPH + H+ (R04566, EC 1.1.1.100). Catalysed by 3-oxoacyl-[acyl-carrier protein] reductase: Hhal_1233.
(23) (3R)-3-Hydroxytetradecanoyl-[acyl-carrier protein] => trans-Tetradec-2-enoyl-[acp]. (3R)-3-Hydroxytetradecanoyl-[acyl-carrier protein] <=> trans-Tetradec-2-enoyl-[acp] + H2O (R04568, EC 4.2.1.59). Catalysed by 3-hydroxyacyl-[acyl-carrier protein] dehydratase / trans-2-decenoyl-[acyl-carrier protein] isomerase: Hhal_0017; 3-hydroxyacyl-[acyl-carrier-protein] dehydratase: Hhal_1457.
(24) trans-Tetradec-2-enoyl-[acp] => Tetradecanoyl-[acp]. Tetradecanoyl-[acp] + NAD+ <=> trans-Tetradec-2-enoyl-[acp] + NADH + H+ (R04966, EC 1.3.1.9). Catalysed by enoyl-[acyl-carrier protein] reductase I: Hhal_0598. Alternatively: Tetradecanoyl-[acp] + NADP+ <=> trans-Tetradec-2-enoyl-[acp] + NADPH + H+ (R04967, EC 1.3.1.10). Catalysed by enoyl-[acyl-carrier protein] reductase I: Hhal_0598.
(25) Tetradecanoyl-[acp] + Malonyl-[acyl-carrier protein] => 3-Oxohexadecanoyl-[acp]. Tetradecanoyl-[acp] + Malonyl-[acyl-carrier protein] <=> 3-Oxohexadecanoyl-[acp] + CO2 + Acyl-carrier protein (R04968, EC 2.3.1.179, 2.3.1.41). Catalysed by 3-oxoacyl-[acyl-carrier-protein] synthase I: Hhal_0018; 3-oxoacyl-[acyl-carrier-protein] synthase II: Hhal_0003.
(26) 3-Oxohexadecanoyl-[acp] => (3R)-3-Hydroxypalmitoyl-[acyl-carrier protein]. (3R)-3-Hydroxypalmitoyl-[acyl-carrier protein] + NADP+ <=> 3-Oxohexadecanoyl-[acp] + NADPH + H+ (R04543, EC 1.1.1.100). Catalysed by 3-oxoacyl-[acyl-carrier protein] reductase: Hhal_1233.
(27) (3R)-3-Hydroxypalmitoyl-[acyl-carrier protein] => trans-Hexadec-2-enoyl-[acp]. (3R)-3-Hydroxypalmitoyl-[acyl-carrier protein] <=> trans-Hexadec-2-enoyl-[acp] + H2O (R04544, EC 4.2.1.59). Catalysed by 3-hydroxyacyl-[acyl-carrier protein] dehydratase / trans-2-decenoyl-[acyl-carrier protein] isomerase: Hhal_0017; 3-hydroxyacyl-[acyl-carrier-protein] dehydratase: Hhal_1457.
(28) trans-Hexadec-2-enoyl-[acp] => Hexadecanoyl-[acp]. Hexadecanoyl-[acp] + NAD+ <=> trans-Hexadec-2-enoyl-[acp] + NADH + H+ (R04969, EC 1.3.1.9). Catalysed by enoyl-[acyl-carrier protein] reductase I: Hhal_0598. Alternatively: Hexadecanoyl-[acp] + NADP+ <=> trans-Hexadec-2-enoyl-[acp] + NADPH + H+ (R04970, EC 1.3.1.10). Catalysed by enoyl-[acyl-carrier protein] reductase I: Hhal_0598.

[Fatty acid biosynthesis, initiation (module M00082, complete in this genome)]
(1) Acetyl-CoA => Malonyl-CoA. ATP + Acetyl-CoA + HCO3- <=> ADP + Orthophosphate + Malonyl-CoA (R00742, EC 6.4.1.2). Catalysed by acetyl-CoA carboxylase, biotin carboxylase subunit: Hhal_2335; acetyl-CoA carboxylase carboxyl transferase subunit alpha: Hhal_1443; acetyl-CoA carboxylase carboxyl transferase subunit beta: Hhal_1802; acetyl-CoA carboxylase biotin carboxyl carrier protein: Hhal_2336.
(2) Malonyl-CoA => Malonyl-[acyl-carrier protein]. Malonyl-CoA + Acyl-carrier protein <=> CoA + Malonyl-[acyl-carrier protein] (R01626, EC 2.3.1.39). Catalysed by [acyl-carrier-protein] S-malonyltransferase: Hhal_1234.
(3) From the substrate of step 1: Acetyl-CoA => Acetyl-[acyl-carrier protein]. Reaction R01624. No gene is listed for this step.
(4) Acetyl-[acyl-carrier protein] + Malonyl-[acyl-carrier protein] => Acetoacetyl-[acp]. Reaction R04355 (Hhal_0018, Hhal_0003), as in step 1 of module M00083.
Alternative to steps 3-4: Acetyl-CoA + Malonyl-[acyl-carrier protein] => Acetoacetyl-[acp]. Acetyl-CoA + Malonyl-[acyl-carrier protein] <=> Acetoacetyl-[acp] + CoA + CO2 (R10707, EC 2.3.1.180). Catalysed by 3-oxoacyl-[acyl-carrier-protein] synthase III: Hhal_1235.

[Further reactions]
3-Oxohexanoyl-CoA <=> Butanoyl-CoA + Acetyl-CoA. Acetyl-CoA + Butanoyl-CoA <=> CoA + 3-Oxohexanoyl-CoA (R01177, EC 2.3.1.9). Catalysed by acetyl-CoA C-acetyltransferase: Hhal_1685.
Acetoacetyl-CoA <=> Acetyl-CoA. 2 Acetyl-CoA <=> CoA + Acetoacetyl-CoA (R00238, EC 2.3.1.9). Catalysed by acetyl-CoA C-acetyltransferase: Hhal_1685.
Hexadecanoic acid => Palmitoyl-CoA. ATP + Hexadecanoic acid + CoA <=> AMP + Palmitoyl-CoA + Diphosphate (R01280, EC 6.2.1.3). Catalysed by long-chain-fatty-acid---CoA ligase: Hhal_0052, Hhal_2209.
Hexadecanoyl-[acp] => 3-Oxostearoyl-[acp]. Hexadecanoyl-[acp] + Malonyl-[acyl-carrier protein] <=> 3-Oxostearoyl-[acp] + Acyl-carrier protein + CO2 (R07762, EC 2.3.1.179, 2.3.1.41). Catalysed by 3-oxoacyl-[acyl-carrier-protein] synthase I: Hhal_0018; 3-oxoacyl-[acyl-carrier-protein] synthase II: Hhal_0003.
3-Oxostearoyl-[acp] => (3R)-3-Hydroxyoctadecanoyl-[acyl-carrier protein]. 3-Oxostearoyl-[acp] + NADPH + H+ <=> (3R)-3-Hydroxyoctadecanoyl-[acyl-carrier protein] + NADP+ (R07763, EC 1.1.1.100). Catalysed by 3-oxoacyl-[acyl-carrier protein] reductase: Hhal_1233.
(3R)-3-Hydroxyoctadecanoyl-[acyl-carrier protein] => (2E)-Octadecenoyl-[acp]. (3R)-3-Hydroxyoctadecanoyl-[acyl-carrier protein] <=> (2E)-Octadecenoyl-[acp] + H2O (R07764, EC 2.3.1.-, 4.2.1.-). Catalysed by 3-hydroxyacyl-[acyl-carrier-protein] dehydratase: Hhal_1457.
(2E)-Octadecenoyl-[acp] => Octadecanoyl-[acyl-carrier protein]. (2E)-Octadecenoyl-[acp] + NADH + H+ <=> Octadecanoyl-[acyl-carrier protein] + NAD+ (R07765, EC 1.3.1.9). Catalysed by enoyl-[acyl-carrier protein] reductase I: Hhal_0598.

[Modules complete in this genome]
beta-Oxidation, acyl-CoA synthesis (M00086)
Fatty acid biosynthesis, initiation (M00082)
Fatty acid biosynthesis, elongation (M00083)
